EMBL GEMs Eggerthia catenaformis OT 569 DSM 20559: Folate biosynthesis
Organism: Eggerthia catenaformis OT 569 DSM 20559
3 reactions.
The model file names no subsystems; reactions are grouped by the subsystem or pathway that their identifiers have in BiGG, VMH, KEGG or MetaCyc, so a group may be only a fragment of its pathway.

reaction | equation | compartment | EC | gene rule | PMID
DHNPA_1: Dihydroneopterin aldolase | Dihydroneopterin -> Glycolaldehyde + 2 Amino 4 hydroxy 6 hydroxymethyl 7 8 dihydropteridine | cytosol | - | - | -
DHPS: Dihydropteroate synthase | 4-Aminobenzoate + 2 Amino 4 hydroxy 6 hydroxymethyl 7 8 dihydropteridine -> Dihydropteroate + H2O | cytosol | - | - | -
PABB | Chorismate + Ammonium -> 4-amino-4-deoxychorismate + H2O | cytosol | 2.6.1.85 | - | -